One subsystem of 1307427.5 (emmamglass/Bacterial_Pathogens_GENRE_Database), a genome-scale metabolic model of Fusobacterium vincentii ChDC F8: 6 reactions and 12 genes.
The model file names no subsystems; reactions are grouped by the subsystem or pathway that their identifiers have in BiGG, VMH, KEGG or MetaCyc, so a group may be only a fragment of its pathway.
The model names genes by KEGG entries, such as clj:CLJU_c29430. These are probably homologs, not this organism's own genes.

1. 2-Aminoadipic Aminotransferase, EC 2.6.1.39
   2-Oxoglutarate + L-2-Aminoadipate ⇌ 2-Oxoadipate + L-Glutamate  (cytosol)
   Genes: clj:CLJU_c29430 or ful:C4N20_08565 or fva:FV113G1_10520

2. Acetyl-CoA:L-2,3,4,5-tetrahydrodipicolinate N2-acetyltransferase, EC 2.3.1.89
   tetrahydrodipicolinate + H2O + Acetyl-CoA ⇌ L-2-Acetamido-6-oxopimelate + CoA  (cytosol)
   Genes: fre:Franean1_5884

3. N-Succinyl-LL-2,6-diaminoheptanedioate amidohydrolase, EC 3.5.1.18
   N-Succinyl-L-2,6-diaminopimelate + H2O ⇌ Succinate + LL-2,6-Diaminopimelate  (cytosol)
   Genes: fus:HMPREF0409_01185

4. DAPE, EC 5.1.1.7
   LL-2,6-Diaminopimelate ⇌ meso-2,6-Diaminopimelate  (cytosol)
   Genes: cthe:Chro_1737

5. Udp-N-Acetylmuramoyl-L-Alanyl-D-Glutamate:(L)-Meso-2,6-Diaminoheptanedioate Gamma-Ligase (Adp-Forming), EC 6.3.2.13
   meso-2,6-Diaminopimelate + UDP-N-acetylmuramoyl-L-alanyl-D-glutamate + ATP → UDP-N-acetylmuramoyl-L-alanyl-D-gamma-glutamyl-meso-2-6-diaminopimelate + ADP + Phosphate + H+  (cytosol)
   Genes: smur:BWP33_05770 or fnc:HMPREF0946_00685

6. UDP-N-acetylmuramoyl-L-alanyl-D-glutamyl-meso-2,6-diaminopimeloyl-D-alanyl-D-alanine synthetase, EC 6.3.2.10, 6.3.2.15
   Ala-Ala + UDP-N-acetylmuramoyl-L-alanyl-D-gamma-glutamyl-meso-2-6-diaminopimelate + ATP ⇌ UDP-N-acetylmuramoyl-L-alanyl-D-glutamyl-6-carboxy-L-lysyl-D-alanyl- D-alanine + ADP + Phosphate + H+  (cytosol)
   Genes: slac:SKTS_14590 or fnt:HMPREF0405_00263 or hmo:HM1_1592 or halk:CUU95_12670

Subsystem: Lysine biosynthesis